Porphyrin and chlorophyll metabolism in Shewanella baltica
Subsystem of Shewanella_baltica_S15_bc12_testmultiplegenomes (TheMEMOLab/SalmonMicrobialGenomeAtlas_SMGA), a genome-scale metabolic model of Shewanella baltica. It holds 25 reactions and 22 genes.
The model file names no subsystems; reactions are grouped by the subsystem or pathway that their identifiers have in BiGG, VMH, KEGG or MetaCyc, so a group may be only a fragment of its pathway.

1. 5 aminolevulinate hydro lyase adding 5 aminolevulinate and cyclizing porphobilinogen forming (R_rxn00029), EC 4.2.1.24
   2 5-Amino-4-oxopentanoate → 2 H2O + H+ + Porphobilinogen  (cytosol)
   Genes: Shewanella_baltica_S15_bc12__testmultiplegenomes.RAST.CDS.1965 or Shewanella_baltica_S15_bc12__testmultiplegenomes.RAST.CDS.4208

2. porphobilinogen 4 2 carboxyethyl 3 carboxymethylpyrrol 2 ylmethyltransferase hydrolysing (R_rxn00060), EC 2.5.1.61, 4.3.1.8
   H2O + 4 Porphobilinogen → 4 Ammonium + Hydroxymethylbilane  (cytosol)
   Genes: Shewanella_baltica_S15_bc12__testmultiplegenomes.RAST.CDS.380

3. Hydroxymethylbilane hydro lyasecyclizing (R_rxn02264), EC 4.2.1.75
   Hydroxymethylbilane ⇌ H2O + Uroporphyrinogen III  (cytosol)
   Genes: Shewanella_baltica_S15_bc12__testmultiplegenomes.RAST.CDS.379

4. Uroporphyrinogen III carboxy lyase (R_rxn02288), EC 4.1.1.37
   4 H+ + Uroporphyrinogen III → 4 CO2 + Coproporphyrinogen III  (cytosol)
   Genes: Shewanella_baltica_S15_bc12__testmultiplegenomes.RAST.CDS.438

5. Coproporphyrinogen oxygen oxidoreductasedecarboxylating (R_rxn02303), EC 1.3.3.3
   2 H+ + O2 + Coproporphyrinogen III → 2 H2O + 2 CO2 + Protoporphyrinogen IX  (cytosol)
   Genes: Shewanella_baltica_S15_bc12__testmultiplegenomes.RAST.CDS.36

6. coproporphyrinogen III S adenosyl L methionine oxidoreductasedecarboxylating (R_rxn04704), EC 1.3.98.3, 1.3.99.22
   2 S-Adenosyl-L-methionine + Coproporphyrinogen III → 2 CO2 + 2 L-Methionine + Protoporphyrinogen IX + 2 5'-Deoxyadenosine  (cytosol)
   Genes: Shewanella_baltica_S15_bc12__testmultiplegenomes.RAST.CDS.4691

7. ATP cobIalamin Co beta adenosyltransferase (R_rxn01084), EC 2.5.1.17
   ATP + Cob(I)alamin → Inorganic triphosphate + Adenosylcobalamin  (cytosol)
   Genes: Shewanella_baltica_S15_bc12__testmultiplegenomes.RAST.CDS.3532

8. R05223 (R_rxn03538), EC 2.7.8.26
   N1-(alpha-D-ribosyl)-5,6-dimethylbenzimidazole + Adenosine-GDP-cobinamide ⇌ H+ + GMP + Adenosylcobalamin  (cytosol)
   Genes: Shewanella_baltica_S15_bc12__testmultiplegenomes.RAST.CDS.3535

9. S 4 Amino 5 oxopentanoate 4 5 aminomutase (R_rxn01629), EC 5.4.3.8
   5-Amino-4-oxopentanoate ⇌ L-Glutamate 1-semialdehyde  (cytosol)
   Genes: Shewanella_baltica_S15_bc12__testmultiplegenomes.RAST.CDS.3294

10. S Adenosyl L methionine uroporphyrin III C methyltransferase (R_rxn02056), EC 4.99.1.4
   2 H+ + Siroheme ⇌ Fe2+ + Sirohydrochlorin  (cytosol)
   Genes: Shewanella_baltica_S15_bc12__testmultiplegenomes.RAST.CDS.2895

11. FeII oxygen oxidoreductase (R_rxn00056), EC 1.16.3.1
   4 H+ + O2 + 4 Fe2+ → 2 H2O + 4 Iron (Fe3+)  (cytosol)
   Genes: Shewanella_baltica_S15_bc12__testmultiplegenomes.RAST.CDS.960 or Shewanella_baltica_S15_bc12__testmultiplegenomes.RAST.CDS.961

12. protoheme ferro lyase protoporphyrin forming (R_rxn00224), EC 4.99.1.1
   Fe2+ + Protoporphyrin ⇌ 2 H+ + Protoheme  (cytosol)
   Genes: Shewanella_baltica_S15_bc12__testmultiplegenomes.RAST.CDS.1362 or Shewanella_baltica_S15_bc12__testmultiplegenomes.RAST.CDS.2656

13. protoheme IX farnesyltransferase (R_rxn05120), EC 2.5.1.-
   H2O + Protoheme + Farnesyl diphosphate → H+ + Diphosphate + Heme O  (cytosol)
   Genes: Shewanella_baltica_S15_bc12__testmultiplegenomes.RAST.CDS.4525 or Shewanella_baltica_S15_bc12__testmultiplegenomes.RAST.CDS.4566

14. S Adenosyl L methionine uroporphyrin III C methyltransferase (R_rxn02774), EC 1.3.1.76
   NAD+ + Dihydrosirohydrochlorin ⇌ 2 H+ + NADH + Sirohydrochlorin  (cytosol)
   Genes: Shewanella_baltica_S15_bc12__testmultiplegenomes.RAST.CDS.2895

15. Nicotinate nucleotide dimethylbenzimidazole phospho D ribosyltransferase (R_rxn02897), EC 2.4.2.21
   Nicotinate D-ribonucleotide + 5,6-Dimethylbenzimidazole ⇌ H+ + Nicotinate + N1-(5-Phospho-alpha-D-ribosyl)-5,6-dimethylbenzimidazole  (cytosol)
   Genes: Shewanella_baltica_S15_bc12__testmultiplegenomes.RAST.CDS.3536

16. R04594 (R_rxn03150), EC 3.1.3.73
   H2O + N1-(5-Phospho-alpha-D-ribosyl)-5,6-dimethylbenzimidazole → Phosphate + N1-(alpha-D-ribosyl)-5,6-dimethylbenzimidazole  (cytosol)
   Genes: Shewanella_baltica_S15_bc12__testmultiplegenomes.RAST.CDS.3540

17. Uroporphyrinogen I carboxy lyase (R_rxn03384), EC 4.1.1.37
   4 H+ + Uroporphyrinogen I(8-) → 4 CO2 + Coproporphyrinogen I  (cytosol)
   Genes: Shewanella_baltica_S15_bc12__testmultiplegenomes.RAST.CDS.438

18. ATP cobIyrinic acid a c diamide Cobeta adenosyltransferase (R_rxn03535), EC 2.5.1.17
   ATP + H+ + Cob(I)yrinate a,c diamide → Inorganic triphosphate + Adenosyl cobyrinate diamide  (cytosol)
   Genes: Shewanella_baltica_S15_bc12__testmultiplegenomes.RAST.CDS.3532

19. R05225 (R_rxn03540), EC 6.3.5.10
   4 ATP + 4 H2O + 4 L-Glutamine + Adenosyl cobyrinate diamide → 4 H+ + 4 ADP + 4 Phosphate + 4 L-Glutamate + Adenosyl-cobyric acid  (cytosol)
   Genes: Shewanella_baltica_S15_bc12__testmultiplegenomes.RAST.CDS.3533

20. adenosylcobyric acid R 1 aminopropan 2 yl phosphate ligase (R_rxn04384), EC 6.3.1.10
   ATP + Adenosyl-cobyric acid + D-1-Aminopropan-2-ol O-phosphate → H+ + ADP + Phosphate + Adenosyl cobinamide phosphate  (cytosol)
   Genes: Shewanella_baltica_S15_bc12__testmultiplegenomes.RAST.CDS.1213

21. R05222 (R_rxn03537), EC 2.7.7.62
   GTP + Adenosyl cobinamide phosphate → H+ + Diphosphate + Adenosine-GDP-cobinamide  (cytosol)
   Genes: Shewanella_baltica_S15_bc12__testmultiplegenomes.RAST.CDS.3534

22. adenosylcobyric acid R 1 aminopropan 2 ol ligase ADP forming (R_rxn05054), EC 6.3.1.10
   ATP + Adenosyl-cobyric acid + 1-Aminopropan-2-ol → H+ + ADP + Phosphate + Adenosyl cobinamide  (cytosol)
   Genes: Shewanella_baltica_S15_bc12__testmultiplegenomes.RAST.CDS.1213

23. R05221 (R_rxn03536), EC 2.7.1.156
   ATP + Adenosyl cobinamide → H+ + ADP + Adenosyl cobinamide phosphate  (cytosol)
   Genes: Shewanella_baltica_S15_bc12__testmultiplegenomes.RAST.CDS.3534

24. R06558 (R_rxn04413), EC 2.7.1.156
   GTP + Adenosyl cobinamide → H+ + GDP + Adenosyl cobinamide phosphate  (cytosol)
   Genes: Shewanella_baltica_S15_bc12__testmultiplegenomes.RAST.CDS.3534

25. ATP cobinamide Cobeta adenosyltransferase (R_rxn05029), EC 2.5.1.17
   ATP + H+ + Cobinamide → Inorganic triphosphate + Adenosyl cobinamide  (cytosol)
   Genes: Shewanella_baltica_S15_bc12__testmultiplegenomes.RAST.CDS.3532 or Shewanella_baltica_S15_bc12__testmultiplegenomes.RAST.CDS.3532